Methionine and cysteine metabolism in Helicobacter pylori GAM245Ai
Subsystem of AGORA2 Helicobacter pylori GAM245Ai, a genome-scale metabolic model of Helicobacter pylori GAM245Ai, version 2.01. It holds 13 reactions and 10 genes.
Reactions are grouped by the subsystem they have in other AGORA2 strains.

reaction | equation | compartment | EC | gene rule | PMID
HMR_6515: 3-Mercaptopyruvate:Cyanide Sulfurtransferase | 3-mercaptopyruvate + Sulfite → Pyruvate + thiosulfate(2-) | cytoplasm | 2.8.1.2 | WP_025454717.1 | -
MCPST: 3-Mercaptopyruvate Sulfurtransferase | hydrogen cyanide + 3-mercaptopyruvate → H+ + Pyruvate + thiocyanate | cytoplasm | 2.8.1.2 | WP_025454717.1 | -
METSOXR1r: L-methionine-S-oxide reductase, reversible | L-Methionine Sulfoxide + Reduced thioredoxin ⇌ H2O + L-methionine + Oxidized thioredoxin | cytoplasm | 1.8.4.13, 1.8.4.14 | HMPREF1408_RS05790 | -
METAT: Methionine Adenosyltransferase | ATP + H2O + L-methionine → S-Adenosyl-L-methionine + phosphate + Diphosphate | cytoplasm | 2.5.1.6 | HMPREF1408_RS05650 | -
RHCCE: S-ribosylhomocysteine cleavage enzyme | S-Ribosyl-L-homocysteine → 4,5-dihydroxy-2,3-pentanedione + L-homocysteine | cytoplasm | 4.4.1.21 | HMPREF1408_RS09775 or WP_025454802.1 | -
CYSTS: Cystathionine Beta-Synthase | L-homocysteine + L-serine → L-cystathionine + H2O | cytoplasm | 4.2.1.22 | 1159036.3.902_8.peg | -
CYSTGL: Cystathionine G-Lyase | L-cystathionine + H2O → 2-Oxobutanoate + L-cysteine + Ammonium | cytoplasm | 4.4.1.1 | HMPREF1408_RS09780 | -
SHSL4r: O-succinylhomoserine lyase (elimination), reversible | H2O + O-Succinyl-L-homoserine ⇌ 2-Oxobutanoate + H+ + Ammonium + Succinate | cytoplasm | 4.2.99.9 | WP_025454803.1 | -
SHSL1r: O-succinylhomoserine lyase reversible | L-cysteine + O-Succinyl-L-homoserine ⇌ L-cystathionine + H+ + Succinate | cytoplasm | 4.2.99.9 | WP_025454803.1 | -
CYSDS: Cysteine Desulfhydrase | L-cysteine + H2O → Hydrogen sulfide + Ammonium + Pyruvate | cytoplasm | 4.4.1.1 | HMPREF1408_RS09780 | -
CYSS: cysteine synthase | O-Acetyl-L-serine + Hydrogen sulfide → Acetate + L-cysteine + H+ | cytoplasm | 2.5.1.47 | 1159036.3.902_8.peg | -
SERATi: Serine acetyltransferase (EC 2.3.1.30) | Acetyl-CoA + L-serine → O-Acetyl-L-serine + CoA | cytoplasm | 2.3.1.30 | 1159036.3.1028_1.peg | -
r0060: L-Serine Ammonia-Lyase Ec:4.3.1.17 | L-serine → Ammonium + Pyruvate | cytoplasm | 4.3.1.17 | HMPREF1408_RS05340 and HMPREF1408_RS05340 | -

Genes: HMPREF1408_RS09780, 1159036.3.902_8.peg, WP_025454717.1, HMPREF1408_RS05650, HMPREF1408_RS05790, HMPREF1408_RS09775, WP_025454802.1, 1159036.3.1028_1.peg, WP_025454803.1, HMPREF1408_RS05340